E_rectale_ATCC33656 (cumbof/muODE): TCA cycle V (2-oxoglutarate synthase)
Organism: an organism or community that the file does not name
17 reactions and 3 genes.

1. acetyl-CoA:oxaloacetate C-acetyltransferase (thioester-hydrolysing), EC 2.3.3.3, 2.3.3.16, 2.3.3.1
   H2O + Acetyl-CoA + Oxaloacetate -> H+ + CoA + Citrate  (cytosol)
   Genes: NC_012781_1_1743

2. citrate hydroxymutase, EC 4.2.1.3
   Citrate <-> Isocitrate  (cytosol)
   Genes: NC_012781_1_17

3. Isocitrate:NADP+ oxidoreductase (decarboxylating), EC 1.1.1.42
   NADP + Isocitrate -> CO2 + NADPH + 2-Oxoglutarate  (cytosol)
   Genes: NC_012781_1_1741

4. Isocitrate:NADP+ oxidoreductase (decarboxylating), EC 1.1.1.42
   NADP + Isocitrate <-> H+ + NADPH + Oxalosuccinate  (cytosol)
   Genes: NC_012781_1_1741

5. oxalosuccinate carboxy-lyase (2-oxoglutarate-forming), EC 1.1.1.42
   H+ + Oxalosuccinate -> CO2 + 2-Oxoglutarate  (cytosol)
   Genes: NC_012781_1_1741

6. Isocitrate:NADP+ oxidoreductase, EC 1.1.1.42
   NADP + D-threo-Isocitric acid <-> H+ + NADPH + Oxalosuccinate  (cytosol)
   Genes: NC_012781_1_1741

7. Isocitrate:NADP+ oxidoreductase, EC 1.1.1.42
   NADP + D-erythro-Isocitric acid <-> H+ + NADPH + Oxalosuccinate  (cytosol)
   Genes: NC_012781_1_1741

8. isocitrate hydro-lyase (cis-aconitate-forming), EC 4.2.1.3
   Isocitrate <-> H2O + cis-Aconitate  (cytosol)
   Genes: NC_012781_1_17

9. citrate hydro-lyase (cis-aconitate-forming), EC 4.2.1.3
   Citrate <-> H2O + cis-Aconitate  (cytosol)
   Genes: NC_012781_1_17

10. isocitrate hydro-lyase (cis-aconitate-forming), EC 4.2.1.3
   D-threo-Isocitric acid <-> H2O + cis-Aconitate  (cytosol)
   Genes: NC_012781_1_17

11. isocitrate hydro-lyase (cis-aconitate-forming), EC 4.2.1.3
   D-erythro-Isocitric acid <-> H2O + cis-Aconitate  (cytosol)
   Genes: NC_012781_1_17

12. citrate hydroxymutase, EC 4.2.1.3
   Citrate <-> D-threo-Isocitric acid  (cytosol)
   Genes: NC_012781_1_17

13. Isocitrate:NADP+ oxidoreductase (decarboxylating), EC 1.1.1.42
   NADP + D-threo-Isocitric acid -> CO2 + NADPH + 2-Oxoglutarate  (cytosol)
   Genes: NC_012781_1_1741

14. citrate hydroxymutase, EC 4.2.1.3
   Citrate <-> D-erythro-Isocitric acid  (cytosol)
   Genes: NC_012781_1_17

15. Isocitrate:NADP+ oxidoreductase (decarboxylating), EC 1.1.1.42
   NADP + D-erythro-Isocitric acid -> CO2 + NADPH + 2-Oxoglutarate  (cytosol)
   Genes: NC_012781_1_1741

16. Succinate:CoA ligase (ADP-forming), EC 6.2.1.5
   ATP + CoA + Succinate <-> Phosphate + ADP + Succinyl-CoA  (cytosol)

17. Itaconate:CoA ligase (ADP-forming), EC 6.2.1.5
   H+ + ATP + CoA + Itaconate <-> Phosphate + ADP + Itaconyl-CoA  (cytosol)

Genes: NC_012781_1_1741, NC_012781_1_1743, NC_012781_1_17